Microbial metabolism in diverse environments - Pikeienuella piscinae (part 2 of 2)
KEGG pathway hdh01120
Organism: Pikeienuella piscinae (Prokaryotes > Bacteria > Alphaproteobacteria > Pikeienuella)
Genes are placed on KEGG's reference pathway by orthology. The organism may not use every step.

## Further reactions
  Acetate <=> Acetyl-CoA. ATP + Acetate + CoA <=> ADP + Acetyl-CoA + Orthophosphate (R00229, EC 6.2.1.13). Catalysed by acetate---CoA ligase (ADP-forming) subunit alpha: G5B40_11395; acetate---CoA ligase (ADP-forming) subunit beta: G5B40_11390; acetate---CoA ligase (ADP-forming): G5B40_14890.
  Glycolate <=> Glyoxylate. Glycolate + NADP+ <=> Glyoxylate + NADPH + H+ (R00465, EC 1.1.1.79). Catalysed by glyoxylate/hydroxypyruvate reductase: G5B40_01850.
  Glycolate <=> Glyoxylate. Glycolate + Oxygen <=> Glyoxylate + Hydrogen peroxide (R00475, EC 1.1.3.15). Catalysed by glycolate dehydrogenase FAD-linked subunit: G5B40_20030; glycolate dehydrogenase FAD-binding subunit: glcE (G5B40_20035); glycolate dehydrogenase iron-sulfur subunit: glcF (G5B40_20045).
  Glycolate <=> Glyoxylate. Glycolate + Acceptor <=> Glyoxylate + Reduced acceptor (R00476, EC 1.1.99.14). Catalysed by glycolate dehydrogenase FAD-linked subunit: G5B40_20030; glycolate dehydrogenase FAD-binding subunit: glcE; glycolate dehydrogenase iron-sulfur subunit: glcF.
  Glycolate <=> Glyoxylate. Glycolate + NAD+ <=> Glyoxylate + NADH + H+ (R00717, EC 1.1.1.26). Catalysed by glyoxylate reductase: G5B40_19900.
  Fumarate + Acetoacetate <=> 4-Fumarylacetoacetate. Acetoacetate + Fumarate <=> 4-Fumarylacetoacetate + H2O (R01364, EC 3.7.1.2). Catalysed by fumarylacetoacetase: fahA (G5B40_18960).
  (S)-Malate <=> Glyoxylate. (S)-Malate + CoA <=> Acetyl-CoA + H2O + Glyoxylate (R00472, EC 2.3.3.9). Catalysed by malate synthase: G5B40_05285.
  Pyruvate <=> Phosphoenolpyruvate. ATP + Pyruvate <=> ADP + Phosphoenolpyruvate (R00200, EC 2.7.1.40). Catalysed by pyruvate kinase: pyk (G5B40_17030).
  Pyruvate <=> Acetyl-CoA. Pyruvate + CoA + NAD+ <=> Acetyl-CoA + CO2 + NADH + H+ (R00209, EC 1.2.1.104). Catalysed by pyruvate dehydrogenase E1 component subunit alpha: pdhA (G5B40_03030); pyruvate dehydrogenase E1 component subunit beta: G5B40_03035; pyruvate dehydrogenase E1 component: G5B40_10200; dihydrolipoyl dehydrogenase: lpdA (G5B40_02930), lpdA (G5B40_16160); pyruvate dehydrogenase E2 component (dihydrolipoyllysine-residue acetyltransferase): G5B40_01200, G5B40_03040.
  Pyruvate + Succinate semialdehyde <=> 2,4-Dihydroxyhept-2-enedioate. Succinate semialdehyde + Pyruvate <=> 2,4-Dihydroxyhept-2-enedioate (R01647, EC 4.1.2.52). Catalysed by 4-hydroxy-2-oxoheptanedioate aldolase: G5B40_04875.
  Succinate semialdehyde <=> Succinate. Succinate semialdehyde + NAD+ + H2O <=> Succinate + NADH + H+ (R00713, EC 1.2.1.16). Catalysed by succinate-semialdehyde dehydrogenase / glutarate-semialdehyde dehydrogenase: G5B40_07950.
  Succinate semialdehyde <=> Succinate. Succinate semialdehyde + NADP+ + H2O <=> Succinate + NADPH + H+ (R00714, EC 1.2.1.16, 1.2.1.79). Catalysed by succinate-semialdehyde dehydrogenase / glutarate-semialdehyde dehydrogenase: G5B40_07950.
  (S)-3-Hydroxybutanoyl-CoA <=> Acetoacetyl-CoA. (S)-3-Hydroxybutanoyl-CoA + NADP+ <=> Acetoacetyl-CoA + NADPH + H+ (R01976, EC 1.1.1.157). Catalysed by 3-hydroxybutyryl-CoA dehydrogenase: G5B40_08005.
  L-Glutamate <=> L-Glutamine. 2 L-Glutamate + NADP+ <=> L-Glutamine + 2-Oxoglutarate + NADPH + H+ (R00114, EC 1.4.1.13). Catalysed by glutamate synthase (NADPH) large chain: gltB; glutamate synthase (NADPH) small chain: G5B40_08755.
  L-Glutamate <=> 2-Oxoglutarate. L-Glutamate + NAD+ + H2O <=> 2-Oxoglutarate + Ammonia + NADH + H+ (R00243, EC 1.4.1.3). Catalysed by glutamate dehydrogenase (NAD(P)+): G5B40_08060.
  2-Oxoglutarate <=> Succinyl-CoA. 2-Oxoglutarate + CoA + NAD+ <=> Succinyl-CoA + CO2 + NADH + H+ (R08549, EC 1.2.1.105). Catalysed by 2-oxoglutarate dehydrogenase E1 component: G5B40_16140; dihydrolipoyl dehydrogenase: lpdA; 2-oxoglutarate dehydrogenase E2 component (dihydrolipoamide succinyltransferase): odhB (G5B40_16145).
  4-Aminobutanoate <=> Succinate semialdehyde. 4-Aminobutanoate + 2-Oxoglutarate <=> Succinate semialdehyde + L-Glutamate (R01648, EC 2.6.1.19). Catalysed by 4-aminobutyrate aminotransferase: G5B40_11320.
  4-Aminobutanoate <=> Succinate semialdehyde. 4-Aminobutanoate + Pyruvate <=> Succinate semialdehyde + L-Alanine (R10178, EC 2.6.1.96). Catalysed by 4-aminobutyrate---pyruvate transaminase: G5B40_10695, G5B40_16810.
  L-Glutamate <=> L-Glutamyl-tRNA(Glu). tRNA(Glu) + L-Glutamate + ATP <=> L-Glutamyl-tRNA(Glu) + Diphosphate + AMP (R05578, EC 6.1.1.17). Catalysed by glutamyl-tRNA synthetase: G5B40_01890, G5B40_11785.
  (S)-4-Amino-5-oxopentanoate <=> 5-Aminolevulinate. 5-Aminolevulinate <=> (S)-4-Amino-5-oxopentanoate (R02272, EC 5.4.3.8). Catalysed by glutamate-1-semialdehyde 2,1-aminomutase: G5B40_09620.
  5-Aminolevulinate <=> Porphobilinogen. 2 5-Aminolevulinate <=> Porphobilinogen + 2 H2O (R00036, EC 4.2.1.24). Catalysed by porphobilinogen synthase: hemB (G5B40_05180).
  Porphobilinogen <=> Hydroxymethylbilane. 4 Porphobilinogen + H2O <=> Hydroxymethylbilane + 4 Ammonia (R00084, EC 2.5.1.61). Catalysed by hydroxymethylbilane synthase: hemC (G5B40_06160).
  Hydroxymethylbilane <=> Uroporphyrinogen III. Hydroxymethylbilane <=> Uroporphyrinogen III + H2O (R03165, EC 4.2.1.75). Catalysed by uroporphyrinogen-III synthase: G5B40_06165.
  3-Phospho-D-glycerate <=> 3-Phosphonooxypyruvate. 3-Phospho-D-glycerate + NAD+ <=> 3-Phosphonooxypyruvate + NADH + H+ (R01513, EC 1.1.1.95). Catalysed by D-3-phosphoglycerate dehydrogenase / 2-oxoglutarate reductase: G5B40_00515.
  D-Ribose 5-phosphate <=> 5-Phospho-alpha-D-ribose 1-diphosphate. ATP + D-Ribose 5-phosphate <=> AMP + 5-Phospho-alpha-D-ribose 1-diphosphate (R01049, EC 2.7.6.1). Catalysed by ribose-phosphate pyrophosphokinase: G5B40_08435.
  D-Lysine <=> 6-Amino-2-oxohexanoate. D-Lysine + 2-Oxo acid <=> 6-Amino-2-oxohexanoate + D-Amino acid (R02851, EC 2.6.1.21). Catalysed by D-alanine transaminase: G5B40_13985.
  L-Serine <=> O-Acetyl-L-serine. L-Serine + Acetyl-CoA <=> O-Acetyl-L-serine + CoA (R00586, EC 2.3.1.30). Catalysed by serine O-acetyltransferase: cysE (G5B40_03045).
  Hydrogen sulfide + O-Acetyl-L-serine <=> Acetate + L-Cysteine. O-Acetyl-L-serine + Hydrogen sulfide <=> L-Cysteine + Acetate (R00897, EC 2.5.1.47). Catalysed by cysteine synthase: G5B40_11160, cysK (G5B40_13695).
  L-Serine <=> 5,10-Methylenetetrahydromethanopterin. L-Serine + 5,6,7,8-Tetrahydromethanopterin <=> 5,10-Methylenetetrahydromethanopterin + Glycine + H2O (R09099, EC 2.1.2.1). Catalysed by glycine hydroxymethyltransferase: G5B40_04220, G5B40_16345.
  2-Phospho-D-glycerate <=> 3-Phospho-D-glycerate (R01518, EC 5.4.2.12). Catalysed by 2,3-bisphosphoglycerate-independent phosphoglycerate mutase: G5B40_19610.
  alpha-D-Glucose 6-phosphate <=> beta-D-Fructose 6-phosphate (R02740, EC 5.3.1.9). Catalysed by glucose-6-phosphate isomerase: pgi.
  Homogentisate <=> 4-Maleylacetoacetate. Homogentisate + Oxygen <=> 4-Maleylacetoacetate (R02519, EC 1.13.11.5). Catalysed by homogentisate 1,2-dioxygenase: G5B40_18965.
  4-Maleylacetoacetate <=> 4-Fumarylacetoacetate (R03181, EC 5.2.1.2). Catalysed by maleylacetoacetate isomerase: maiA (G5B40_07570).
  3,4-Dihydroxybenzoate <=> 3-Carboxy-cis,cis-muconate. 3,4-Dihydroxybenzoate + Oxygen <=> 3-Carboxy-cis,cis-muconate (R01631, EC 1.13.11.3). Catalysed by protocatechuate 3,4-dioxygenase, alpha subunit: G5B40_09540, pcaG (G5B40_09750); protocatechuate 3,4-dioxygenase, beta subunit: pcaH (G5B40_09755).
  Formate <=> CO2. Formate + NAD+ <=> H+ + CO2 + NADH (R00519, EC 1.17.1.9). Catalysed by formate dehydrogenase major subunit: G5B40_09140, fdhF (G5B40_16785); formate dehydrogenase iron-sulfur subunit: G5B40_09135; formate dehydrogenase subunit gamma: G5B40_09130; formate dehydrogenase beta subunit: G5B40_14005.
  4-Hydroxybenzoate <=> 3,4-Dihydroxybenzoate. 4-Hydroxybenzoate + Oxygen + NADPH + H+ <=> 3,4-Dihydroxybenzoate + NADP+ + H2O (R01298, EC 1.14.13.2). Catalysed by p-hydroxybenzoate 3-monooxygenase: pobA (G5B40_17265).
  4-Hydroxybenzoate <=> 4-Hydroxybenzoyl-CoA. 4-Hydroxybenzoyl-CoA + H2O <=> 4-Hydroxybenzoate + CoA (R01301, EC 3.1.2.23). Catalysed by 4-hydroxybenzoyl-CoA thioesterase: G5B40_19730.
  6-Hydroxynicotinate <=> 6-Oxo-1,4,5,6-tetrahydronicotinate. 6-Hydroxynicotinate + Reduced ferredoxin <=> 6-Oxo-1,4,5,6-tetrahydronicotinate + Oxidized ferredoxin (R03164, EC 1.3.7.1). Catalysed by 6-hydroxynicotinate reductase: G5B40_11885.
  S-(Hydroxymethyl)glutathione <=> S-Formylglutathione. S-(Hydroxymethyl)glutathione + NAD+ <=> S-Formylglutathione + NADH + H+ (R06983, EC 1.1.1.284). Catalysed by S-(hydroxymethyl)glutathione dehydrogenase / alcohol dehydrogenase: G5B40_18685.
  S-Formylglutathione <=> Formate. S-Formylglutathione + H2O <=> Formate + Glutathione (R00527, EC 3.1.2.12). Catalysed by S-formylglutathione hydrolase: fghA (G5B40_18680).
  Methylamine <=> N-Methyl-L-glutamate. Methylamine + L-Glutamate <=> Ammonia + N-Methyl-L-glutamate (R01586, EC 2.1.1.21). Catalysed by methylamine---glutamate N-methyltransferase subunit A: G5B40_19200; methylamine---glutamate N-methyltransferase subunit B: G5B40_19205; methylamine---glutamate N-methyltransferase subunit C: G5B40_19210.
  N-Methyl-L-glutamate <=> Formaldehyde. N-Methyl-L-glutamate + Acceptor + H2O <=> L-Glutamate + Formaldehyde + Reduced acceptor (R00609, EC 1.5.99.5). Catalysed by methylglutamate dehydrogenase subunit A: G5B40_12710; methylglutamate dehydrogenase subunit B: G5B40_12720; methylglutamate dehydrogenase subunit C: G5B40_12725; methylglutamate dehydrogenase subunit D: G5B40_12730.
  D-Gluconic acid <=> 6-Phospho-D-gluconate. ATP + D-Gluconic acid <=> ADP + 6-Phospho-D-gluconate (R01737, EC 2.7.1.12). Catalysed by gluconokinase: G5B40_05520.
  L-Aspartate 4-semialdehyde <=> (2S,4S)-4-Hydroxy-2,3,4,5-tetrahydrodipicolinate. L-Aspartate 4-semialdehyde + Pyruvate <=> (2S,4S)-4-Hydroxy-2,3,4,5-tetrahydrodipicolinate + H2O (R10147, EC 4.3.3.7). Catalysed by 4-hydroxy-tetrahydrodipicolinate synthase: G5B40_09945, G5B40_15800, G5B40_17910.
  5-Hydroxyectoine <=> (2S,3S)-2-Acetamido-3-hydroxy-4-aminobutyrate. 5-Hydroxyectoine + H2O <=> (2S,3S)-2-Acetamido-3-hydroxy-4-aminobutyrate (R13638, EC 3.5.4.44). Catalysed by ectoine hydrolase: doeA.
  (2S,3S)-2-Acetamido-3-hydroxy-4-aminobutyrate <=> 4-Amino-L-allothreonine. (2S,3S)-2-Acetamido-3-hydroxy-4-aminobutyrate + H2O <=> 4-Amino-L-allothreonine + Acetate (R13639, EC 3.5.1.125). Catalysed by N2-acetyl-L-2,4-diaminobutanoate deacetylase: doeB, G5B40_08680.
  2-Oxohept-3-enedioate <=> 2,4-Dihydroxyhept-2-enedioate. 2-Oxohept-3-enedioate + H2O <=> 2,4-Dihydroxyhept-2-enedioate (R04132, EC 4.2.1.-). Catalysed by 2-oxo-hept-3-ene-1,7-dioate hydratase: hpaH (G5B40_04880).
  3-Hydroxypimeloyl-CoA <=> 3-Oxopimeloyl-CoA. 3-Hydroxypimeloyl-CoA + NAD+ <=> 3-Oxopimeloyl-CoA + NADH + H+ (R05305, EC 1.1.1.35). Catalysed by 3-hydroxyacyl-CoA dehydrogenase / enoyl-CoA hydratase / 3-hydroxybutyryl-CoA epimerase: G5B40_12060, G5B40_12530; 3-hydroxyacyl-CoA dehydrogenase: G5B40_13145, G5B40_15980.
  Xanthine <=> Urate. Xanthine + NAD+ + H2O <=> Urate + NADH + H+ (R02103, EC 1.17.1.4). Catalysed by xanthine dehydrogenase small subunit: xdhA (G5B40_13445); xanthine dehydrogenase large subunit: xdhB (G5B40_13450).
  5-Hydroxyisourate <=> 5-Hydroxy-2-oxo-4-ureido-2,5-dihydro-1H-imidazole-5-carboxylate. 5-Hydroxyisourate + H2O <=> 5-Hydroxy-2-oxo-4-ureido-2,5-dihydro-1H-imidazole-5-carboxylate (R06601, EC 3.5.2.17). Catalysed by 5-hydroxyisourate hydrolase: uraH (G5B40_10670).
  (S)-Allantoin <=> Allantoate. (S)-Allantoin + H2O <=> Allantoate (R02425, EC 3.5.2.5). Catalysed by allantoinase: G5B40_19980; allantoinase: puuE (G5B40_10675), G5B40_15025.
  Ammonia <=> L-Glutamine. ATP + L-Glutamate + Ammonia <=> ADP + Orthophosphate + L-Glutamine (R00253, EC 6.3.1.2). Catalysed by glutamine synthetase: glnA (G5B40_05095), G5B40_11370, G5B40_12795, G5B40_19195, G5B40_20180.
  Allantoate <=> (S)-Ureidoglycine. Allantoate + H2O <=> (S)-Ureidoglycine + Ammonia + CO2 (R02423, EC 3.5.3.9). Catalysed by allantoate deiminase: G5B40_02305.
  (S)-Ureidoglycine <=> (S)-Ureidoglycolate. (S)-Ureidoglycine + H2O <=> (S)-Ureidoglycolate + Ammonia (R05554, EC 3.5.3.26). Catalysed by (S)-ureidoglycine aminohydrolase: G5B40_10680.
  (S)-Allantoin <=> (R)(-)-Allantoin (R03925, EC 5.1.99.3). Catalysed by allantoin racemase: G5B40_02340.
  Acrylic acid <=> Propenoyl-CoA. Acetyl-CoA + Acrylic acid <=> Acetate + Propenoyl-CoA (R05509, EC 2.8.3.12). Catalysed by glutaconate CoA-transferase, subunit A: G5B40_19135; glutaconate CoA-transferase, subunit B: G5B40_19140.
  Acrylic acid <=> Acrylamide. Acrylic acid + Ammonia <=> Acrylamide + H2O (R05551, EC 3.5.1.4). Catalysed by amidase: G5B40_00795, G5B40_03855, G5B40_06430, G5B40_07335, G5B40_09100, G5B40_13230, G5B40_15000.
  Acrylamide <=> Acrylonitrile. Acrylamide <=> Acrylonitrile + H2O (R05379, EC 4.2.1.84). Catalysed by nitrile hydratase subunit alpha: nthA (G5B40_13635); nitrile hydratase subunit beta: G5B40_13630.
  3'-Phosphoadenylyl sulfate <=> Adenylyl sulfate. 3'-Phosphoadenylyl sulfate + H2O <=> Adenylyl sulfate + Orthophosphate (R00508, EC 3.1.3.7). Catalysed by 3'(2'), 5'-bisphosphate nucleotidase: cysQ (G5B40_10570).
  Sulfite <=> Sulfate. Sulfite + Quinone + H2O <=> Sulfate + Hydroquinone (R11487, EC 1.8.5.6). Catalysed by sulfite dehydrogenase (quinone) subunit SoeA: G5B40_18185; sulfite dehydrogenase (quinone) subunit SoeB: G5B40_18190; sulfite dehydrogenase (quinone) subunit SoeC: G5B40_18195.
  O-Succinyl-L-homoserine + Hydrogen sulfide <=> L-Homocysteine + Succinate (R01288, EC 2.5.1.48, 2.5.1.-). Catalysed by cystathionine gamma-synthase: G5B40_18120; O-succinylhomoserine sulfhydrylase: metZ (G5B40_02250).
  3-Oxoadipate <=> 3-Oxoadipyl-CoA. Succinyl-CoA + 3-Oxoadipate <=> Succinate + 3-Oxoadipyl-CoA (R02990, EC 2.8.3.6). Catalysed by 3-oxoadipate CoA-transferase, alpha subunit: G5B40_00315; 3-oxoadipate CoA-transferase, beta subunit: G5B40_00320.
  Anthranilate <=> Anthraniloyl-CoA. ATP + Anthranilate + CoA <=> AMP + Diphosphate + Anthraniloyl-CoA (R00982, EC 6.2.1.32). Catalysed by 2-aminobenzoate-CoA ligase: G5B40_19695.
  Anthraniloyl-CoA <=> 2-Amino-5-oxocyclohex-1-enecarbonyl-CoA. Anthraniloyl-CoA + Oxygen + 2 NADH + 2 H+ <=> 2-Amino-5-oxocyclohex-1-enecarbonyl-CoA + H2O + 2 NAD+ (R03998, EC 1.14.13.40). Catalysed by anthraniloyl-CoA monooxygenase: G5B40_19665.
  Anthraniloyl-CoA <=> 2-Amino-5-oxocyclohex-1-enecarbonyl-CoA. Anthraniloyl-CoA + Oxygen + 2 NADPH + 2 H+ <=> 2-Amino-5-oxocyclohex-1-enecarbonyl-CoA + H2O + 2 NADP+ (R03999, EC 1.14.13.40). Catalysed by anthraniloyl-CoA monooxygenase: G5B40_19665.
  Thiosulfate <=> Sulfite. Thiosulfate + Cyanide ion <=> Sulfite + Thiocyanate (R01931, EC 2.8.1.1). Catalysed by thiosulfate/3-mercaptopyruvate sulfurtransferase: sseA (G5B40_12495).
  Parapyruvate <=> Pyruvate. Parapyruvate <=> 2 Pyruvate (R00008, EC 4.1.3.17). Catalysed by 4-hydroxy-4-methyl-2-oxoglutarate aldolase: G5B40_08735, G5B40_17315.
  D-Glucose 1-phosphate <=> UDP-glucose. UTP + D-Glucose 1-phosphate <=> Diphosphate + UDP-glucose (R00289, EC 2.7.7.9). Catalysed by UTP--glucose-1-phosphate uridylyltransferase: galU (G5B40_16495).
  UDP-glucose <=> UDP-glucuronate. UDP-glucose + H2O + 2 NAD+ <=> UDP-glucuronate + 2 NADH + 2 H+ (R00286, EC 1.1.1.22). Catalysed by UDPglucose 6-dehydrogenase: G5B40_08470.
  4-Carboxy-4-hydroxy-2-oxoadipate <=> Pyruvate + Oxaloacetate. 4-Carboxy-4-hydroxy-2-oxoadipate <=> Oxaloacetate + Pyruvate (R00350, EC 4.1.3.17). Catalysed by 4-hydroxy-4-methyl-2-oxoglutarate aldolase: G5B40_08735, G5B40_17315.
  O-Phospho-L-serine <=> L-Serine. O-Phospho-L-serine + H2O <=> L-Serine + Orthophosphate (R00582, EC 3.1.3.3). Catalysed by phosphoserine phosphatase: serB (G5B40_20790).
  Ethanol <=> Acetaldehyde. Ethanol + NAD+ <=> Acetaldehyde + NADH + H+ (R00754, EC 1.1.1.1). Catalysed by S-(hydroxymethyl)glutathione dehydrogenase / alcohol dehydrogenase: G5B40_18685.
  D-Fructose 1-phosphate <=> Glycerone phosphate. D-Fructose 1-phosphate <=> Glycerone phosphate + D-Glyceraldehyde (R02568, EC 4.1.2.13). Catalysed by fructose-bisphosphate aldolase, class II: G5B40_05660; fructose-bisphosphate aldolase, class I: G5B40_04800.
  alpha-D-Glucose <=> beta-D-Glucose (R01602, EC 5.1.3.3). Catalysed by aldose 1-epimerase: G5B40_18825.
  D-Glucono-1,5-lactone <=> D-Gluconic acid. D-Glucono-1,5-lactone + H2O <=> D-Gluconic acid (R01519, EC 3.1.1.17). Catalysed by gluconolactonase: G5B40_06030, G5B40_10210, G5B40_18860.
  D-Glucose 1-phosphate <=> alpha-D-Glucose 6-phosphate (R00959, EC 5.4.2.2). Catalysed by phosphomannomutase / phosphoglucomutase: G5B40_09190.
  Butanoyl-CoA <=> Crotonoyl-CoA. Butanoyl-CoA + FAD <=> FADH2 + Crotonoyl-CoA (R01175, EC 1.3.8.1). Catalysed by butyryl-CoA dehydrogenase: G5B40_11670.
  myo-Inositol <=> 2,4,6/3,5-Pentahydroxycyclohexanone. myo-Inositol + NAD+ <=> 2,4,6/3,5-Pentahydroxycyclohexanone + NADH + H+ (R01183, EC 1.1.1.18). Catalysed by myo-inositol 2-dehydrogenase / D-chiro-inositol 1-dehydrogenase: G5B40_17105.
  2-Deoxy-5-keto-D-gluconic acid <=> 2-Deoxy-5-keto-D-gluconic acid 6-phosphate. 2-Deoxy-5-keto-D-gluconic acid + ATP <=> 2-Deoxy-5-keto-D-gluconic acid 6-phosphate + ADP (R05661, EC 2.7.1.92). Catalysed by 5-dehydro-2-deoxygluconokinase: iolC (G5B40_05655).
  4-Methoxybenzoate <=> 4-Hydroxybenzoate. 4-Methoxybenzoate + Reduced acceptor + Oxygen <=> 4-Hydroxybenzoate + Formaldehyde + Acceptor + H2O (R01306, EC 1.14.99.15). Catalysed by 4-methoxybenzoate monooxygenase (O-demethylating): G5B40_05810.
  D-Glucuronate <=> D-Fructuronate (R01482, EC 5.3.1.12). Catalysed by glucuronate isomerase: uxaC.
  Pyridoxamine <=> Pyridoxal. Pyridoxamine + H2O + Oxygen <=> Pyridoxal + Ammonia + Hydrogen peroxide (R01710, EC 1.4.3.5). Catalysed by pyridoxamine 5'-phosphate oxidase: pdxH (G5B40_00670).
  Pyridoxine <=> Pyridoxal. Pyridoxine + Oxygen <=> Pyridoxal + Hydrogen peroxide (R01711, EC 1.4.3.5). Catalysed by pyridoxamine 5'-phosphate oxidase: pdxH.
  O-Phospho-L-homoserine <=> L-Threonine. O-Phospho-L-homoserine + H2O <=> L-Threonine + Orthophosphate (R01466, EC 4.2.3.1). Catalysed by threonine synthase: G5B40_18245.
  L-Threonine <=> Glycine. L-Threonine <=> Glycine + Acetaldehyde (R00751, EC 4.1.2.48). Catalysed by threonine aldolase: G5B40_04450.
  L-Homoserine <=> L-Aspartate 4-semialdehyde. L-Homoserine + NAD+ <=> L-Aspartate 4-semialdehyde + NADH + H+ (R01773, EC 1.1.1.3). Catalysed by homoserine dehydrogenase: G5B40_16250.
  L-Homoserine <=> L-Aspartate 4-semialdehyde. L-Homoserine + NADP+ <=> L-Aspartate 4-semialdehyde + NADPH + H+ (R01775, EC 1.1.1.3). Catalysed by homoserine dehydrogenase: G5B40_16250.
  L-Homoserine <=> O-Succinyl-L-homoserine. Succinyl-CoA + L-Homoserine <=> CoA + O-Succinyl-L-homoserine (R01777, EC 2.3.1.46). Catalysed by homoserine O-acetyltransferase/O-succinyltransferase: G5B40_09105; homoserine O-succinyltransferase/O-acetyltransferase: G5B40_00250.
  2-Dehydro-3-deoxy-L-rhamnonate <=> 2,4-Diketo-3-deoxy-L-fuconate. 2-Dehydro-3-deoxy-L-rhamnonate + NAD+ <=> 2,4-Diketo-3-deoxy-L-fuconate + NADH + H+ (R11339, EC 1.1.1.401). Catalysed by 2-dehydro-3-deoxy-L-rhamnonate dehydrogenase (NAD+): G5B40_02135.
  D-Mannonate <=> D-Fructuronate. D-Mannonate + NAD+ <=> D-Fructuronate + NADH + H+ (R02454, EC 1.1.1.57). Catalysed by fructuronate reductase: G5B40_07120.
  (4R,7R)-4-Isopropenyl-7-methyl-2-oxo-oxepanone <=> (3R)-6-Hydroxy-3-isopropenyl-heptanoate. (4R,7R)-4-Isopropenyl-7-methyl-2-oxo-oxepanone + H2O <=> (3R)-6-Hydroxy-3-isopropenyl-heptanoate (R06390, EC 3.1.1.83). Catalysed by epsilon-lactone hydrolase: G5B40_07355.
  epsilon-Caprolactone <=> 6-Hydroxyhexanoic acid. epsilon-Caprolactone + H2O <=> 6-Hydroxyhexanoic acid (R03751, EC 3.1.1.17, 3.1.1.83). Catalysed by gluconolactonase: G5B40_06030, G5B40_10210, G5B40_18860; epsilon-lactone hydrolase: G5B40_07355.
  N-Succinyl-LL-2,6-diaminoheptanedioate <=> LL-2,6-Diaminoheptanedioate. N-Succinyl-LL-2,6-diaminoheptanedioate + H2O <=> Succinate + LL-2,6-Diaminoheptanedioate (R02734, EC 3.5.1.18). Catalysed by succinyl-diaminopimelate desuccinylase: dapE (G5B40_05515).
  LL-2,6-Diaminoheptanedioate <=> meso-2,6-Diaminoheptanedioate (R02735, EC 5.1.1.7). Catalysed by diaminopimelate epimerase: G5B40_02280.
  meso-2,6-Diaminoheptanedioate <=> L-Lysine. meso-2,6-Diaminoheptanedioate <=> L-Lysine + CO2 (R00451, EC 4.1.1.20). Catalysed by diaminopimelate decarboxylase: lysA (G5B40_09370).
  2-Carboxy-2,5-dihydro-5-oxofuran-2-acetate <=> 3-Carboxy-cis,cis-muconate (R03307, EC 5.5.1.2). Catalysed by 3-carboxy-cis,cis-muconate cycloisomerase: pcaB (G5B40_12065).
  2-Carboxy-2,5-dihydro-5-oxofuran-2-acetate <=> 2-Oxo-2,3-dihydrofuran-5-acetate. 2-Carboxy-2,5-dihydro-5-oxofuran-2-acetate <=> 2-Oxo-2,3-dihydrofuran-5-acetate + CO2 (R03470, EC 4.1.1.44). Catalysed by 4-carboxymuconolactone decarboxylase: pcaC (G5B40_09760).
  Geranoyl-CoA <=> 3-(4-Methylpent-3-en-1-yl)pent-2-enedioyl-CoA. ATP + Geranoyl-CoA + HCO3- <=> ADP + Orthophosphate + 3-(4-Methylpent-3-en-1-yl)pent-2-enedioyl-CoA (R03494, EC 6.4.1.5). Catalysed by geranyl-CoA carboxylase alpha subunit: G5B40_00905; geranyl-CoA carboxylase beta subunit: G5B40_00895.
  3-(4-Methylpent-3-en-1-yl)pent-2-enedioyl-CoA <=> 3-Hydroxy-3-(4-methylpent-3-en-1-yl)glutaryl-CoA. 3-Hydroxy-3-(4-methylpent-3-en-1-yl)glutaryl-CoA <=> 3-(4-Methylpent-3-en-1-yl)pent-2-enedioyl-CoA + H2O (R03493, EC 4.2.1.57). Catalysed by isohexenylglutaconyl-CoA hydratase: G5B40_00900.
  3-Hydroxy-3-(4-methylpent-3-en-1-yl)glutaryl-CoA <=> 7-Methyl-3-oxo-6-octenoyl-CoA. 3-Hydroxy-3-(4-methylpent-3-en-1-yl)glutaryl-CoA <=> 7-Methyl-3-oxo-6-octenoyl-CoA + Acetate (R08090, EC 4.1.3.4). Catalysed by hydroxymethylglutaryl-CoA lyase: G5B40_02765, G5B40_05445, G5B40_18465.
  (2E)-5-Methylhexa-2,4-dienoyl-CoA <=> 3-Hydroxy-5-methylhex-4-enoyl-CoA. (2E)-5-Methylhexa-2,4-dienoyl-CoA + H2O <=> 3-Hydroxy-5-methylhex-4-enoyl-CoA (R08093, EC 4.2.1.17). Catalysed by enoyl-CoA hydratase: G5B40_19600; 3-hydroxyacyl-CoA dehydrogenase / enoyl-CoA hydratase / 3-hydroxybutyryl-CoA epimerase: G5B40_12060, G5B40_12530.
  3-Hydroxy-5-methylhex-4-enoyl-CoA <=> 5-Methyl-3-oxo-4-hexenoyl-CoA. 3-Hydroxy-5-methylhex-4-enoyl-CoA + NAD+ <=> 5-Methyl-3-oxo-4-hexenoyl-CoA + NADH + H+ (R08094, EC 1.1.1.35). Catalysed by 3-hydroxyacyl-CoA dehydrogenase / enoyl-CoA hydratase / 3-hydroxybutyryl-CoA epimerase: G5B40_12060, G5B40_12530.
  (S)-Mandelate <=> (R)-Mandelate (R03791, EC 5.1.2.2). Catalysed by mandelate racemase: G5B40_13665.
  (S)-4-Hydroxymandelate <=> (R)-4-Hydroxymandelate (R04161, EC 5.1.2.2). Catalysed by mandelate racemase: G5B40_13665.
  O-Phospho-L-serine <=> 3-Phosphonooxypyruvate. O-Phospho-L-serine + 2-Oxoglutarate <=> 3-Phosphonooxypyruvate + L-Glutamate (R04173, EC 2.6.1.52). Catalysed by phosphoserine aminotransferase: G5B40_00510.
  2,3,4,5-Tetrahydrodipicolinate <=> (2S,4S)-4-Hydroxy-2,3,4,5-tetrahydrodipicolinate. 2,3,4,5-Tetrahydrodipicolinate + NAD+ + H2O <=> (2S,4S)-4-Hydroxy-2,3,4,5-tetrahydrodipicolinate + NADH + H+ (R04198, EC 1.17.1.8). Catalysed by 4-hydroxy-tetrahydrodipicolinate reductase: G5B40_11930.
  2,3,4,5-Tetrahydrodipicolinate <=> (2S,4S)-4-Hydroxy-2,3,4,5-tetrahydrodipicolinate. 2,3,4,5-Tetrahydrodipicolinate + NADP+ + H2O <=> (2S,4S)-4-Hydroxy-2,3,4,5-tetrahydrodipicolinate + NADPH + H+ (R04199, EC 1.17.1.8). Catalysed by 4-hydroxy-tetrahydrodipicolinate reductase: G5B40_11930.
  2,3,4,5-Tetrahydrodipicolinate <=> N-Succinyl-2-L-amino-6-oxoheptanedioate. Succinyl-CoA + 2,3,4,5-Tetrahydrodipicolinate + H2O <=> CoA + N-Succinyl-2-L-amino-6-oxoheptanedioate (R04365, EC 2.3.1.117). Catalysed by 2,3,4,5-tetrahydropyridine-2,6-dicarboxylate N-succinyltransferase: dapD (G5B40_01075).
  N-Succinyl-LL-2,6-diaminoheptanedioate <=> N-Succinyl-2-L-amino-6-oxoheptanedioate. N-Succinyl-LL-2,6-diaminoheptanedioate + 2-Oxoglutarate <=> N-Succinyl-2-L-amino-6-oxoheptanedioate + L-Glutamate (R04475, EC 2.6.1.17). Catalysed by acetylornithine/N-succinyldiaminopimelate aminotransferase: G5B40_00465.
  Chloroacetaldehyde <=> Chloroacetic acid. Chloroacetaldehyde + NAD+ + H2O <=> Chloroacetic acid + NADH + H+ (R05286, EC 1.2.1.3). Catalysed by aldehyde dehydrogenase (NAD+): G5B40_06735.
  Chloroacetic acid <=> Glycolate. Chloroacetic acid + H2O <=> Glycolate + Hydrochloric acid (R05287, EC 3.8.1.2, 3.8.1.3). Catalysed by 2-haloacid dehalogenase: G5B40_11870, G5B40_17900, G5B40_18775; haloacetate dehalogenase: G5B40_11435.
  trans-3-Chloro-2-propene-1-ol <=> trans-3-Chloroallyl aldehyde. trans-3-Chloro-2-propene-1-ol + NAD+ <=> trans-3-Chloroallyl aldehyde + NADH + H+ (R05233, EC 1.1.1.1). Catalysed by S-(hydroxymethyl)glutathione dehydrogenase / alcohol dehydrogenase: G5B40_18685.
  trans-3-Chloroallyl aldehyde <=> trans-3-Chloroacrylic acid. trans-3-Chloroallyl aldehyde + H2O <=> trans-3-Chloroacrylic acid + 2 H+ (R05237, EC 1.2.1.3). Catalysed by aldehyde dehydrogenase (NAD+): G5B40_06735.
  cis-3-Chloro-2-propene-1-ol <=> cis-3-Chloroallyl aldehyde. cis-3-Chloro-2-propene-1-ol + NAD+ <=> cis-3-Chloroallyl aldehyde + NADH + H+ (R05234, EC 1.1.1.1). Catalysed by S-(hydroxymethyl)glutathione dehydrogenase / alcohol dehydrogenase: G5B40_18685.
  cis-3-Chloroallyl aldehyde <=> cis-3-Chloroacrylic acid. cis-3-Chloroallyl aldehyde + H2O <=> cis-3-Chloroacrylic acid + 2 H+ (R05238, EC 1.2.1.3). Catalysed by aldehyde dehydrogenase (NAD+): G5B40_06735.
  4-Hydroxyphthalate <=> 3-Hydroxybenzoate. 4-Hydroxyphthalate <=> 3-Hydroxybenzoate + CO2 (R05375, EC 4.1.1.55). Catalysed by 4,5-dihydroxyphthalate decarboxylase: G5B40_16620.
  3-(3-Hydroxyphenyl)propanoic acid <=> 3-(2,3-Dihydroxyphenyl)propanoate. 3-(3-Hydroxyphenyl)propanoic acid + Oxygen + NADH + H+ <=> 3-(2,3-Dihydroxyphenyl)propanoate + H2O + NAD+ (R06786, EC 1.14.13.127). Catalysed by 3-(3-hydroxy-phenyl)propionate hydroxylase: G5B40_18915.
  Phenylpropanoate <=> cis-3-(Carboxy-ethyl)-3,5-cyclo-hexadiene-1,2-diol. Phenylpropanoate + Oxygen + NADH + H+ <=> cis-3-(Carboxy-ethyl)-3,5-cyclo-hexadiene-1,2-diol + NAD+ (R06782, EC 1.14.12.19). Catalysed by 3-phenylpropionate/trans-cinnamate dioxygenase ferredoxin reductase component: G5B40_10750.
  D-Mannonate <=> 2-Dehydro-3-deoxy-D-gluconate. D-Mannonate <=> 2-Dehydro-3-deoxy-D-gluconate + H2O (R05606, EC 4.2.1.8). Catalysed by mannonate dehydratase: uxuA (G5B40_07125).
  Trimethylamine N-oxide <=> Trimethylamine. Trimethylamine + NADPH + H+ + Oxygen <=> Trimethylamine N-oxide + NADP+ + H2O (R05623, EC 1.14.13.148). Catalysed by trimethylamine monooxygenase: G5B40_19235.
  (4S,7R)-4-Isopropenyl-7-methyl-2-oxo-oxepanone <=> (3S)-6-Hydroxy-3-isopropenyl-heptanoate. (4S,7R)-4-Isopropenyl-7-methyl-2-oxo-oxepanone + H2O <=> (3S)-6-Hydroxy-3-isopropenyl-heptanoate (R06392, EC 3.1.1.83). Catalysed by epsilon-lactone hydrolase: G5B40_07355.
  1-Hydroxymethylnaphthalene <=> 1-Naphthaldehyde. 1-Hydroxymethylnaphthalene + NAD+ <=> 1-Naphthaldehyde + NADH + H+ (R06917, EC 1.1.1.1). Catalysed by S-(hydroxymethyl)glutathione dehydrogenase / alcohol dehydrogenase: G5B40_18685.
  (2-Naphthyl)methanol <=> 2-Naphthaldehyde. (2-Naphthyl)methanol + NAD+ <=> 2-Naphthaldehyde + NADH + H+ (R06927, EC 1.1.1.1). Catalysed by S-(hydroxymethyl)glutathione dehydrogenase / alcohol dehydrogenase: G5B40_18685.
  Phenylacetonitrile <=> 2-Phenylacetamide. Phenylacetonitrile + H2O <=> 2-Phenylacetamide (R07854, EC 4.2.1.84). Catalysed by nitrile hydratase subunit alpha: nthA; nitrile hydratase subunit beta: G5B40_13630.
  2-Phenylacetamide <=> Phenylacetic acid. 2-Phenylacetamide + H2O <=> Phenylacetic acid + Ammonia (R02540, EC 3.5.1.4). Catalysed by amidase: G5B40_00795, G5B40_03855, G5B40_06430, G5B40_07335, G5B40_09100, G5B40_13230, G5B40_15000.
  Bromoxynil <=> 3,5-Dibromo-4-hydroxybenzamide. Bromoxynil + H2O <=> 3,5-Dibromo-4-hydroxybenzamide (R07780, EC 4.2.1.84). Catalysed by nitrile hydratase subunit alpha: nthA; nitrile hydratase subunit beta: G5B40_13630.
  Benzonitrile <=> Benzamide. Benzonitrile + H2O <=> Benzamide (R05596, EC 4.2.1.84). Catalysed by nitrile hydratase subunit alpha: nthA; nitrile hydratase subunit beta: G5B40_13630.
  Benzamide <=> Benzoate. Benzamide + H2O <=> Benzoate + Ammonia (R05590, EC 3.5.1.4). Catalysed by amidase: G5B40_00795, G5B40_03855, G5B40_06430, G5B40_07335, G5B40_09100, G5B40_13230, G5B40_15000.
  Links (R)-(+)-Citronellal and Citronellate. (R)-(+)-Citronellal + NAD+ + H2O <=> Citronellate + NADH + H+ (R08087, EC 1.2.1.-). Catalysed by citronellol/citronellal dehydrogenase: G5B40_19790.
  Citronellyl-CoA <=> Geranoyl-CoA. Citronellyl-CoA + Acceptor <=> Geranoyl-CoA + Reduced acceptor (R08089, EC 1.3.99.-). Catalysed by citronellyl-CoA dehydrogenase: G5B40_06960.
  Links (S)-(-)-Citronellal and Citronellate. (S)-(-)-Citronellal + NAD+ + H2O <=> Citronellate + NADH + H+ (R08096, EC 1.2.1.-). Catalysed by citronellol/citronellal dehydrogenase: G5B40_19790.
  2-Dehydro-3-deoxy-L-fuconate <=> 2,4-Diketo-3-deoxy-L-fuconate. 2-Dehydro-3-deoxy-L-fuconate + NAD+ <=> 2,4-Diketo-3-deoxy-L-fuconate + NADH + H+ (R10690, EC 1.1.1.434). Catalysed by 2-dehydro-3-deoxy-L-fuconate 4-dehydrogenase: G5B40_02130.
  D-erythro-3-Hydroxyaspartate <=> Glyoxylate + Glycine. D-erythro-3-Hydroxyaspartate <=> Glycine + Glyoxylate (R09718, EC 4.1.3.41). Catalysed by 3-hydroxy-D-aspartate aldolase: G5B40_18740.
  1D-chiro-Inositol <=> 1-Keto-D-chiro-inositol. 1D-chiro-Inositol + NAD+ <=> 1-Keto-D-chiro-inositol + NADH + H+ (R09951, EC 1.1.1.369). Catalysed by myo-inositol 2-dehydrogenase / D-chiro-inositol 1-dehydrogenase: G5B40_17105.
  Links beta-Citronellol and (R)-(+)-Citronellal. beta-Citronellol + NAD+ <=> (R)-(+)-Citronellal + NADH + H+ (R10125, EC 1.1.1.-). Catalysed by citronellol/citronellal dehydrogenase: G5B40_19790.
  Links (-)-Citronellol and (S)-(-)-Citronellal. (-)-Citronellol + NAD+ <=> (S)-(-)-Citronellal + NADH + H+ (R10126, EC 1.1.1.-). Catalysed by citronellol/citronellal dehydrogenase: G5B40_19790.

## Other genes on the map
  G5B40_17530: 2Fe-2S iron-sulfur cluster binding domain-containing protein [K04755]

## Modules complete in this genome
  Ectoine biosynthesis, aspartate => ectoine (M00033)
  Pentose phosphate pathway (Pentose phosphate cycle) (M00004)
  Pentose phosphate pathway, oxidative phase, glucose-6P => ribulose-5P (M00006)
  Pentose phosphate pathway, non-oxidative phase, fructose-6P => ribose-5P (M00007)
  Ethylmalonyl pathway (M00373)
  Phosphate acetyltransferase-acetate kinase pathway, acetyl-CoA => acetate (M00579)
  Phthalate degradation, phthalate => protocatechuate (M00623)
  CAM (Crassulacean acid metabolism), light (M00169)
  Ectoine degradation, ectoine => aspartate (M00919)
